2104.332 (emmamglass/ProbioticsAndWomensHealth): One carbon pool by folate
Organism: Mycoplasmoides pneumoniae
10 reactions and 6 genes.
The model file names no subsystems; reactions are grouped by the subsystem or pathway that their identifiers have in BiGG, VMH, KEGG or MetaCyc, so a group may be only a fragment of its pathway.
The model names genes by KEGG entries, such as thef:E1B22_08265. These are probably homologs, not this organism's own genes.

1. 10-Formyltetrahydrofolate:L-methionyl-tRNA N-formyltransferase (rxn30128_c), EC 2.1.2.9
   10-Formyltetrahydrofolate + L-Methionyl-tRNA <=> Tetrahydrofolate + N-Formylmethionyl-tRNA + H+  (cytosol)
   Genes: thef:E1B22_08265 or mpm:MPNA5430

2. 5,6,7,8-Tetrahydrofolate:Nadp+ Oxidoreductase (rxn12649_c), EC 1.5.1.3
   2 NADPH + Folate + 2 H+ <=> 2 NADP + Tetrahydrofolate  (cytosol)
   Genes: miw:EER00_00670 or mpn:MPN321

3. 5,6,7,8-tetrahydrofolate:NADP+ oxidoreductase (rxn30104_c), EC 1.5.1.3
   NADP + Tetrahydrofolate <=> NADPH + H+ + Dihydrofolate  (cytosol)
   Genes: miw:EER00_00670 or mpn:MPN321

4. Dihydrofolate:NAD+ oxidoreductase (rxn01601_c), EC 1.5.1.3
   Dihydrofolate + NAD <=> NADH + H+ + Folate  (cytosol)
   Genes: miw:EER00_00670 or mpn:MPN321

5. 5,6,7,8-Tetrahydrofolate:NAD+ oxidoreductase (rxn14120_c), EC 1.5.1.3
   2 NAD + Tetrahydrofolate <=> 2 NADH + 2 H+ + Folate  (cytosol)
   Genes: miw:EER00_00670 or mpn:MPN321

6. Dihydrofolate:NADP+ oxidoreductase (rxn01602_c), EC 1.5.1.3
   NADP + Dihydrofolate <=> NADPH + H+ + Folate  (cytosol)
   Genes: miw:EER00_00670 or mpn:MPN321

7. 5,6,7,8-Tetrahydrofolate:NAD+ oxidoreductase (rxn32434_c), EC 1.5.1.3
   NADH + H+ + Dihydrofolate <=> NAD + Tetrahydrofolate  (cytosol)
   Genes: miw:EER00_00670 or mpn:MPN321

8. 5-Formyltetrahydrofolate Cyclo-Ligase (rxn32228_c), EC 6.3.3.2
   5-Formyltetrahydrofolate + ATP => 5-10-Methenyltetrahydrofolate + ADP + Phosphate  (cytosol)
   Genes: mpn:MPN348

9. Methenyltetrahydrofolate Cyclohydrolase (rxn35246_c), EC 3.5.4.9
   H+ + 10-Formyltetrahydrofolate <=> H2O + 5-10-Methenyltetrahydrofolate  (cytosol)
   Genes: mpm:MPNA0170

10. Methylenetetrahydrofolate Dehydrogenase (Nadp+) (rxn32777_c), EC 1.5.1.5
   NADPH + 5-10-Methenyltetrahydrofolate <=> NADP + 5-10-Methylenetetrahydrofolate  (cytosol)
   Genes: mpm:MPNA0170

Genes: thef:E1B22_08265, mpm:MPNA5430, miw:EER00_00670, mpn:MPN321, mpn:MPN348, mpm:MPNA0170